Cell Envelope Biosynthesis in an organism or community that the file does not name
Subsystem of SRR9275276.asm1 (Gibbons-Lab/2021_microbiome_course_data), a genome-scale metabolic model of an organism or community that the file does not name. It holds 48 reactions and 35 genes.
The model file names no subsystems; reactions are grouped by the subsystem or pathway that their identifiers have in BiGG, VMH, KEGG or MetaCyc, so a group may be only a fragment of its pathway.

reaction | equation | compartment | EC | gene rule | PMID
3HAD80: 3-hydroxyacyl-[acyl-carrier-protein] dehydratase (n-C8:0) | (R)-3-Hydroxyoctanoyl-[acyl-carrier protein] -> H2O + Trans-Oct-2-enoyl-[acyl-carrier protein] | cytosol | 2.3.1.-, 2.3.1.85, 2.3.1.86, 4.2.1.58, 4.2.1.59, 4.2.1.61 | k141_56_152 | -
EAR80x: Enoyl-[acyl-carrier-protein] reductase (NADH) (n-C8:0) | H+ + NADH + Trans-Oct-2-enoyl-[acyl-carrier protein] -> NAD+ + Octanoyl-ACP (n-C8:0ACP) | cytosol | 2.3.1.- | k141_58_23 | -
FA80ACPHi: Fatty-acyl-ACP hydrolase | H2O + Octanoyl-ACP (n-C8:0ACP) -> Acyl carrier protein + H+ + Octanoate (n-C8:0) | cytosol | 3.1.2.21 | k141_30_33 | -
AACPS2: Acyl-[acyl-carrier-protein] synthetase  (n-C14:1) | Acyl carrier protein + ATP + Tetradecenoate (n-C14:1) -> AMP + Diphosphate + Cis-tetradec-7-enoyl-[acyl-carrier protein] (n-C14:1) | cytosol | 6.2.1.20 | k141_37_143 or k141_78_79 or (k141_37_143 and k141_62_16) | -
FA141ACPHi: Fatty-acyl-ACP hydrolase | H2O + Cis-tetradec-7-enoyl-[acyl-carrier protein] (n-C14:1) -> Acyl carrier protein + H+ + Tetradecenoate (n-C14:1) | cytosol | 3.1.2.14 | k141_30_33 | -
AACPS4: Acyl-[acyl-carrier-protein] synthetase  (n-C16:1) | Acyl carrier protein + ATP + Hexadecenoate (n-C16:1) -> AMP + Cis-hexadec-9-enoyl-[acyl-carrier protein] (n-C16:1) + Diphosphate | cytosol | - | k141_37_143 or k141_78_79 or (k141_37_143 and k141_62_16) | -
FA161ACPHi: Fatty-acyl-ACP hydrolase | H2O + Cis-hexadec-9-enoyl-[acyl-carrier protein] (n-C16:1) -> Acyl carrier protein + H+ + Hexadecenoate (n-C16:1) | cytosol | 3.1.2.14 | k141_30_33 | -
AACPS7: Acyl-[acyl-carrier-protein] synthetase  (n-C12:0) | Acyl carrier protein + ATP + Dodecanoate (n-C12:0) -> AMP + Dodecanoyl-ACP (n-C12:0ACP) + Diphosphate | cytosol | 6.2.1. | k141_37_143 or k141_78_79 or (k141_37_143 and k141_62_16) | -
FA120ACPHi: Fatty-acyl-ACP hydrolase | Dodecanoyl-ACP (n-C12:0ACP) + H2O -> Acyl carrier protein + Dodecanoate (n-C12:0) + H+ | cytosol | 3.1.2.21 | k141_30_33 | -
AACPS9: Acyl-[acyl-carrier-protein] synthetase  (n-C8:0) | Acyl carrier protein + ATP + Octanoate (n-C8:0) -> AMP + Octanoyl-ACP (n-C8:0ACP) + Diphosphate | cytosol | 6.2.1. | k141_37_143 or k141_78_79 or (k141_37_143 and k141_62_16) | -
ALAALAr: D-alanine-D-alanine ligase (reversible) | 2 D-Alanine + ATP <-> ADP + D-Alanyl-D-alanine + H+ + Phosphate | cytosol | 6.3.2.4 | k141_20_83 | -
UGMDDS: UDP-N-acetylmuramoyl-L-alanyl-D-glutamyl-meso-2,6-diaminopimeloyl-D-alanyl-D-alanine synthetase | D-Alanyl-D-alanine + ATP + UDP-N-acetylmuramoyl-L-alanyl-D-gamma-glutamyl-meso-2,6-diaminopimelate -> ADP + H+ + Phosphate + UDP-N-acetylmuramoyl-L-alanyl-D-glutamyl-meso-2,6-diaminopimeloyl-D-alanyl-D-alanine | cytosol | 6.3.2.10 | k141_15_18 or k141_56_67 | -
PAPPT3: Phospho-N-acetylmuramoyl-pentapeptide-transferase (meso-2,6-diaminopimelate) | Undecaprenyl phosphate + UDP-N-acetylmuramoyl-L-alanyl-D-glutamyl-meso-2,6-diaminopimeloyl-D-alanyl-D-alanine -> Undecaprenyl-diphospho-N-acetylmuramoyl-L-alanyl-D-glutamyl-meso-2,6-diaminopimeloyl-D-alanyl-D-alanine + UMP | cytosol | 2.7.8.13 | k141_15_127 | -
UAGPT3: UDP-N-acetylglucosamine-N-acetylmuramyl-(pentapeptide)pyrophosphoryl-undecaprenol N-acetylglucosamine transferase | UDP-N-acetyl-D-glucosamine + Undecaprenyl-diphospho-N-acetylmuramoyl-L-alanyl-D-glutamyl-meso-2,6-diaminopimeloyl-D-alanyl-D-alanine -> H+ + Undecaprenyl-diphospho-N-acetylmuramoyl-(N-acetylglucosamine)-L-ala-D-glu-meso-2,6-diaminopimeloyl-D-ala-D-ala + UDP | cytosol | 2.4.1.227 | k141_15_130 | -
FACOAL100t2pp: Fatty-acid-CoA ligase (decanoate transport via vectoral Co-A coupling) | ATP [cytosol] + CoA [cytosol] + Decanoate (n-C10:0) [periplasm] + H+ [periplasm] -> AMP [cytosol] + Decanoyl-CoA (n-C10:0CoA) [cytosol] + H+ [cytosol] + Diphosphate [cytosol] | several | - | k141_20_62 or k141_78_79 or k141_93_31 or k141_93_44 | -
FACOAE100: Fatty-acid-CoA thioesterase (decanoate) | Decanoyl-CoA (n-C10:0CoA) + H2O -> CoA + Decanoate (n-C10:0) + H+ | cytosol | 3.1.2.2 | - | -
FACOAL120t2pp: Fatty-acid-CoA ligase (dodecanoate transport via vectoral Co-A coupling) | ATP [cytosol] + CoA [cytosol] + Dodecanoate (n-C12:0) [periplasm] + H+ [periplasm] -> AMP [cytosol] + Dodecanoyl-CoA (n-C12:0CoA) [cytosol] + H+ [cytosol] + Diphosphate [cytosol] | several | - | k141_20_62 or k141_78_79 or k141_93_31 or k141_93_44 | -
FACOAE120: Fatty-acid-CoA thioesterase (dodecanoate) | Dodecanoyl-CoA (n-C12:0CoA) + H2O -> CoA + Dodecanoate (n-C12:0) + H+ | cytosol | 3.1.2.2 | - | -
FACOAL140t2pp: Fatty-acid-CoA ligase (tetradecanoate transport via vectoral Co-A coupling) | ATP [cytosol] + CoA [cytosol] + H+ [periplasm] + Tetradecanoate (n-C14:0) [periplasm] -> AMP [cytosol] + H+ [cytosol] + Diphosphate [cytosol] + Tetradecanoyl-CoA (n-C14:0CoA) [cytosol] | several | - | k141_20_62 or k141_78_79 or k141_93_31 or k141_93_44 | -
FACOAE140: Fatty-acid-CoA thioesterase (tetradecanoate) | H2O + Tetradecanoyl-CoA (n-C14:0CoA) -> CoA + H+ + Tetradecanoate (n-C14:0) | cytosol | 3.1.2.2 | - | -
FACOAL141t2pp: Fatty-acid-CoA ligase (tetradecenoate transport via vectoral Co-A coupling) | ATP [cytosol] + CoA [cytosol] + H+ [periplasm] + Tetradecenoate (n-C14:1) [periplasm] -> AMP [cytosol] + H+ [cytosol] + Diphosphate [cytosol] + Tetradecenoyl-CoA (n-C14:1CoA) [cytosol] | several | - | k141_20_62 or k141_78_79 or k141_93_31 or k141_93_44 | -
FACOAE141: Fatty-acid-CoA thioesterase (tetradecenoate) | H2O + Tetradecenoyl-CoA (n-C14:1CoA) -> CoA + H+ + Tetradecenoate (n-C14:1) | cytosol | - | - | -
FACOAL160t2pp: Fatty-acid-CoA ligase (hexadecanoate transport via vectoral Co-A coupling) | ATP [cytosol] + CoA [cytosol] + H+ [periplasm] + Hexadecanoate (n-C16:0) [periplasm] -> AMP [cytosol] + H+ [cytosol] + Palmitoyl-CoA (n-C16:0CoA) [cytosol] + Diphosphate [cytosol] | several | - | k141_20_62 or k141_78_79 or k141_93_31 or k141_93_44 | -
FACOAE160: Fatty-acid-CoA thioesterase (hexadecanoate) | H2O + Palmitoyl-CoA (n-C16:0CoA) -> CoA + H+ + Hexadecanoate (n-C16:0) | cytosol | 3.1.2.2, 3.1.2.22 | - | -
FACOAL161t2pp: Fatty-acid-CoA ligase (hexadecenoate transport via vectoral Co-A coupling) | ATP [cytosol] + CoA [cytosol] + H+ [periplasm] + Hexadecenoate (n-C16:1) [periplasm] -> AMP [cytosol] + H+ [cytosol] + Hexadecenoyl-CoA (n-C16:1CoA) [cytosol] + Diphosphate [cytosol] | several | - | k141_20_62 or k141_78_79 or k141_93_31 or k141_93_44 | -
FACOAE161: Fatty-acid-CoA thioesterase (hexadecenoate) | H2O + Hexadecenoyl-CoA (n-C16:1CoA) -> CoA + H+ + Hexadecenoate (n-C16:1) | cytosol | - | - | -
FACOAL180t2pp: Fatty-acid-CoA ligase (octadecanoate transport via vectoral Co-A coupling) | ATP [cytosol] + CoA [cytosol] + H+ [periplasm] + Octadecanoate (n-C18:0) [periplasm] -> AMP [cytosol] + H+ [cytosol] + Diphosphate [cytosol] + Stearoyl-CoA (n-C18:0CoA) [cytosol] | several | - | k141_20_62 or k141_78_79 or k141_93_31 or k141_93_44 | -
FACOAE180: Fatty-acid-CoA thioesterase (octadecanoate) | H2O + Stearoyl-CoA (n-C18:0CoA) -> CoA + H+ + Octadecanoate (n-C18:0) | cytosol | 3.1.2.2 | - | -
FACOAL181t2pp: Fatty-acid-CoA ligase (octadecenoate transport via vectoral Co-A coupling) | ATP [cytosol] + CoA [cytosol] + H+ [periplasm] + Octadecenoate (n-C18:1) [periplasm] -> AMP [cytosol] + H+ [cytosol] + Octadecenoyl-CoA (n-C18:1CoA) [cytosol] + Diphosphate [cytosol] | several | - | k141_20_62 or k141_78_79 or k141_93_31 or k141_93_44 | -
FACOAE181: Fatty-acid-CoA thioesterase (octadecenoate) | H2O + Octadecenoyl-CoA (n-C18:1CoA) -> CoA + H+ + Octadecenoate (n-C18:1) | cytosol | - | - | -
FACOAL60t2pp: Fatty-acid-CoA ligase (hexanoate transport via vectoral Co-A coupling) | ATP [cytosol] + CoA [cytosol] + H+ [periplasm] + Hexanoate (n-C6:0) [periplasm] -> AMP [cytosol] + H+ [cytosol] + Hexanoyl-CoA (n-C6:0CoA) [cytosol] + Diphosphate [cytosol] | several | - | k141_20_62 or k141_78_79 or k141_93_31 or k141_93_44 | -
FACOAE60: Fatty-acid-CoA thioesterase (hexanoate) | H2O + Hexanoyl-CoA (n-C6:0CoA) -> CoA + H+ + Hexanoate (n-C6:0) | cytosol | - | - | -
FACOAL80t2pp: Fatty-acid-CoA ligase (octanoate transport via vectoral Co-A coupling) | ATP [cytosol] + CoA [cytosol] + H+ [periplasm] + Octanoate (n-C8:0) [periplasm] -> AMP [cytosol] + H+ [cytosol] + Octanoyl-CoA (n-C8:0CoA) [cytosol] + Diphosphate [cytosol] | several | - | k141_20_62 or k141_78_79 or k141_93_31 or k141_93_44 | -
G1PACT: Glucosamine-1-phosphate N-acetyltransferase | Acetyl-CoA + D-Glucosamine 1-phosphate -> N-Acetyl-D-glucosamine 1-phosphate + CoA + H+ | cytosol | 2.3.1.157, 2.3.1.4 | k141_23_102 or k141_30_15 | -
UAGDP: UDP-N-acetylglucosamine diphosphorylase | N-Acetyl-D-glucosamine 1-phosphate + H+ + UTP -> Diphosphate + UDP-N-acetyl-D-glucosamine | cytosol | 2.7.7.23 | k141_23_102 or k141_30_15 | -
UAGCVT: UDP-N-acetylglucosamine 1-carboxyvinyltransferase | Phosphoenolpyruvate + UDP-N-acetyl-D-glucosamine -> Phosphate + UDP-N-acetyl-3-O-(1-carboxyvinyl)-D-glucosamine | cytosol | 2.5.1.7 | k141_33_33 | -
UAPGR: UDP-N-acetylenolpyruvoylglucosamine reductase | H+ + NADPH + UDP-N-acetyl-3-O-(1-carboxyvinyl)-D-glucosamine -> NADP+ + UDP-N-acetylmuramate | cytosol | 1.3.1.98 | k141_58_9 or k141_63_29 | -
UAMAS: UDP-N-acetylmuramoyl-L-alanine synthetase | L-Alanine + ATP + UDP-N-acetylmuramate -> ADP + H+ + Phosphate + UDP-N-acetylmuramoyl-L-alanine | cytosol | 6.3.2.8 | k141_15_128 or k141_15_131 | -
UAMAGS: UDP-N-acetylmuramoyl-L-alanyl-D-glutamate synthetase | ATP + D-Glutamate + UDP-N-acetylmuramoyl-L-alanine -> ADP + H+ + Phosphate + UDP-N-acetylmuramoyl-L-alanyl-D-glutamate | cytosol | 6.3.2.9 | k141_15_128 | -
UAAGDS: UDP-N-acetylmuramoyl-L-alanyl-D-glutamyl-meso-2,6-diaminopimelate synthetase | Meso-2,6-Diaminoheptanedioate + ATP + UDP-N-acetylmuramoyl-L-alanyl-D-glutamate -> ADP + H+ + Phosphate + UDP-N-acetylmuramoyl-L-alanyl-D-gamma-glutamyl-meso-2,6-diaminopimelate | cytosol | 6.3.2.13 | k141_15_126 | -
GALUi: UTP-glucose-1-phosphate uridylyltransferase (irreversible) | D-Glucose 1-phosphate + H+ + UTP -> Diphosphate + UDPglucose | cytosol | 2.7.7.64, 2.7.7.9 | k141_33_63 or k141_85_39 | -
GF6PTA: Glutamine-fructose-6-phosphate transaminase | D-Fructose 6-phosphate + L-Glutamine -> D-Glucosamine 6-phosphate + L-Glutamate | cytosol | 2.6.1.16 | k141_78_102 | -
PGAMT: Phosphoglucosamine mutase | D-Glucosamine 1-phosphate <-> D-Glucosamine 6-phosphate | cytosol | 5.4.2.10 | k141_38_49 or k141_58_32 | -
GLUR: Glutamate racemase | D-Glutamate <-> L-Glutamate | cytosol | 5.1.1.3 | k141_20_75 | -
MAN1PT2: Mannose-1-phosphate guanylyltransferase (GDP) | GDP + H+ + D-Mannose 1-phosphate -> GDP-D-mannose + Phosphate | cytosol | 2.7.7.22 | k141_30_19 or k141_37_221 or k141_80_37 | -
MI1PP: Myo-inositol 1-phosphatase | H2O + 1D-myo-Inositol 1-phosphate -> Myo-Inositol + Phosphate | cytosol | 3.1.3.25 | k141_89_8 or k141_93_82 | -
UDCPDP: Undecaprenyl-diphosphatase | H2O + Undecaprenyl diphosphate -> H+ + Phosphate + Undecaprenyl phosphate | cytosol | - | k141_13_15 or k141_89_249 | -
UDCPDPex: Undecaprenyl-diphosphatase (periplasm) | H2O + Undecaprenyl diphosphate -> H+ + Phosphate + Undecaprenyl phosphate | extracellular space | - | k141_13_15 | -